Metabolic pathways - Burkholderia pseudomallei A79A (part 5 of 10)
KEGG pathway bpso01100
Organism: Burkholderia pseudomallei A79A (Prokaryotes > Bacteria > Betaproteobacteria > Burkholderia)
Projected from a reference pathway through KEGG orthologs, so not all of it need apply to this organism.

## Cobalamin biosynthesis, anaerobic, uroporphyrinogen III => sirohydrochlorin => cobyrinate a,c-diamide (module M00924, partly present)
(4) Cobalt-sirohydrochlorin <=> Cobalt-factor III. Cobalt-sirohydrochlorin + S-Adenosyl-L-methionine <=> Cobalt-factor III + S-Adenosyl-L-homocysteine (R05808, EC 2.1.1.151). Catalysed by precorrin-2/cobalt-factor-2 C20-methyltransferase: cobI (X996_2476).
(5) Cobalt-factor III <=> Cobalt-precorrin 4. S-Adenosyl-L-methionine + Cobalt-factor III + Reduced acceptor <=> S-Adenosyl-L-homocysteine + Cobalt-precorrin 4 + Acceptor (R11580, EC 2.1.1.272). Catalysed by cobalt-precorrin 5A hydrolase / cobalt-factor III methyltransferase / precorrin-3B C17-methyltransferase: cobJ (X996_2477).
(6) Cobalt-precorrin 4 <=> Cobalt-precorrin 5A. Cobalt-precorrin 4 + S-Adenosyl-L-methionine <=> Cobalt-precorrin 5A + S-Adenosyl-L-homocysteine (R05810, EC 2.1.1.271). Catalysed by precorrin-4/cobalt-precorrin-4 C11-methyltransferase: cobM (X996_2470).
(7) Cobalt-precorrin 5A <=> Cobalt-precorrin 5B. Cobalt-precorrin 5A + H2O <=> Cobalt-precorrin 5B + Acetaldehyde (R07772, EC 3.7.1.12). Catalysed by cobalt-precorrin 5A hydrolase: X996_2486; cobalt-precorrin 5A hydrolase / cobalt-factor III methyltransferase / precorrin-3B C17-methyltransferase: cobJ.
(8) Cobalt-precorrin 5B <=> Cobalt-precorrin 6. Cobalt-precorrin 5B + S-Adenosyl-L-methionine <=> Cobalt-precorrin 6 + S-Adenosyl-L-homocysteine (R07773, EC 2.1.1.195). Catalysed by cobalt-precorrin-5B (C1)-methyltransferase: cbiD (X996_2472).
(9) Cobalt-precorrin 6 <=> Cobalt-dihydro-precorrin 6. Cobalt-precorrin 6 + NADH + H+ <=> Cobalt-dihydro-precorrin 6 + NAD+ (R05812, EC 1.3.1.106). Catalysed by precorrin-6A/cobalt-precorrin-6A reductase: X996_2471.
(10) Cobalt-dihydro-precorrin 6 <=> Cobalt-precorrin 7. Cobalt-dihydro-precorrin 6 + S-Adenosyl-L-methionine <=> Cobalt-precorrin 7 + S-Adenosyl-L-homocysteine + CO2 (R07774, EC 2.1.1.196). Catalysed by precorrin-6B C5,15-methyltransferase / cobalt-precorrin-6B C5,C15-methyltransferase: cbiT (X996_2473).
(11) Cobalt-precorrin 7 <=> Cobalt-precorrin 8. Cobalt-precorrin 7 + S-Adenosyl-L-methionine <=> Cobalt-precorrin 8 + S-Adenosyl-L-homocysteine (R07775, EC 2.1.1.289). Catalysed by precorrin-6B C5,15-methyltransferase / cobalt-precorrin-6B C5,C15-methyltransferase: cbiT.
(12) Cobalt-precorrin 8 <=> Cobyrinate (R05814, EC 5.4.99.60). Catalysed by precorrin-8X/cobalt-precorrin-8 methylmutase: X996_2475.
(13) Cobyrinate <=> Cob(II)yrinate a,c diamide. Cobyrinate + 2 L-Glutamine + 2 ATP + 2 H2O <=> Cob(II)yrinate a,c diamide + 2 L-Glutamate + 2 ADP + 2 Orthophosphate (R05815, EC 6.3.5.11). Catalysed by cobyrinic acid a,c-diamide synthase: X996_2488.

## Cobalamin biosynthesis, aerobic, uroporphyrinogen III => precorrin 2 => cobyrinate a,c-diamide (module M00925, partly present)
(1) Uroporphyrinogen III <=> Precorrin 2. Reaction R03194 (cobA, X996_3185), as in step 1 of module M00924.
(2) Precorrin 2 <=> Precorrin 3A. S-Adenosyl-L-methionine + Precorrin 2 <=> S-Adenosyl-L-homocysteine + Precorrin 3A + H+ (R03948, EC 2.1.1.130). Catalysed by precorrin-2/cobalt-factor-2 C20-methyltransferase: cobI.
(3) Precorrin 3A <=> Precorrin 3B. Precorrin 3A + Oxygen + NADH + H+ <=> Precorrin 3B + NAD+ + H2O (R05217, EC 1.14.13.83). Catalysed by precorrin-3B synthase: cobG (X996_2474).
(4) Precorrin 3B <=> Precorrin 4. S-Adenosyl-L-methionine + Precorrin 3B <=> S-Adenosyl-L-homocysteine + Precorrin 4 (R05180, EC 2.1.1.131). Catalysed by cobalt-precorrin 5A hydrolase / cobalt-factor III methyltransferase / precorrin-3B C17-methyltransferase: cobJ.
(5) Precorrin 4 <=> Precorrin 5. S-Adenosyl-L-methionine + Precorrin 4 <=> S-Adenosyl-L-homocysteine + Precorrin 5 (R05181, EC 2.1.1.133). Catalysed by precorrin-4/cobalt-precorrin-4 C11-methyltransferase: cobM.
(6) Precorrin 5 <=> Precorrin 6X. Reaction R05219. No gene is listed for this step.
(7) Precorrin 6X <=> Precorrin 6Y. Precorrin 6Y + NADP+ <=> Precorrin 6X + NADPH + H+ (R05150, EC 1.3.1.54). Catalysed by precorrin-6A/cobalt-precorrin-6A reductase: X996_2471.
(8) Precorrin 6Y <=> Precorrin 8X. 2 S-Adenosyl-L-methionine + Precorrin 6Y <=> 2 S-Adenosyl-L-homocysteine + Precorrin 8X + CO2 (R05149, EC 2.1.1.132). Catalysed by precorrin-6B C5,15-methyltransferase / cobalt-precorrin-6B C5,C15-methyltransferase: cbiT.
(9) Precorrin 8X <=> Hydrogenobyrinate (R05177, EC 5.4.99.61). Catalysed by precorrin-8X/cobalt-precorrin-8 methylmutase: X996_2475.
(10) Hydrogenobyrinate <=> Hydrogenobyrinate a,c diamide. Hydrogenobyrinate + 2 L-Glutamine + 2 ATP + 2 H2O <=> Hydrogenobyrinate a,c diamide + 2 Orthophosphate + 2 L-Glutamate + 2 ADP (R05224, EC 6.3.5.9). Catalysed by cobyrinic acid a,c-diamide synthase: X996_2488.
(11) Hydrogenobyrinate a,c diamide <=> Cob(II)yrinate a,c diamide. Hydrogenobyrinate a,c diamide + Cobalt ion + ATP + H2O <=> Cob(II)yrinate a,c diamide + Orthophosphate + ADP + H+ (R05227, EC 6.6.1.2). Catalysed by cobaltochelatase CobN: cobN (X996_2483).

## KDO2-lipid A biosynthesis, Raetz pathway, LpxL-LpxM type (module M00060, partly present)
(1) UDP-N-acetyl-alpha-D-glucosamine <=> UDP-3-O-(3-hydroxytetradecanoyl)-N-acetylglucosamine. (3R)-3-Hydroxytetradecanoyl-[acyl-carrier protein] + UDP-N-acetyl-alpha-D-glucosamine <=> Acyl-carrier protein + UDP-3-O-(3-hydroxytetradecanoyl)-N-acetylglucosamine (R04567, EC 2.3.1.129). Catalysed by UDP-N-acetylglucosamine acyltransferase: lpxA (X996_2023).
(2) UDP-3-O-(3-hydroxytetradecanoyl)-N-acetylglucosamine <=> UDP-3-O-(3-hydroxytetradecanoyl)-D-glucosamine. UDP-3-O-(3-hydroxytetradecanoyl)-N-acetylglucosamine + H2O <=> UDP-3-O-(3-hydroxytetradecanoyl)-D-glucosamine + Acetate (R04587, EC 3.5.1.108). Catalysed by UDP-3-O-[3-hydroxymyristoyl] N-acetylglucosamine deacetylase: lpxC (X996_1116), X996_1370.
(3) UDP-3-O-(3-hydroxytetradecanoyl)-D-glucosamine <=> UDP-2,3-bis(3-hydroxytetradecanoyl)glucosamine. UDP-3-O-(3-hydroxytetradecanoyl)-D-glucosamine + (3R)-3-Hydroxytetradecanoyl-[acyl-carrier protein] <=> UDP-2,3-bis(3-hydroxytetradecanoyl)glucosamine + Acyl-carrier protein (R04550, EC 2.3.1.191). Catalysed by UDP-3-O-[3-hydroxymyristoyl] glucosamine N-acyltransferase: lpxD (X996_2021).
(4) UDP-2,3-bis(3-hydroxytetradecanoyl)glucosamine <=> Lipid X. UDP-2,3-bis(3-hydroxytetradecanoyl)glucosamine + H2O <=> UMP + Lipid X (R04549, EC 3.6.1.54). Catalysed by UDP-2,3-diacylglucosamine hydrolase: lpxH (X996_1919).
(5) UDP-2,3-bis(3-hydroxytetradecanoyl)glucosamine + Lipid X <=> Lipid A disaccharide. UDP-2,3-bis(3-hydroxytetradecanoyl)glucosamine + Lipid X <=> UDP + Lipid A disaccharide (R04606, EC 2.4.1.182). Catalysed by lipid-A-disaccharide synthase: lpxB (X996_2024).
(6) Lipid A disaccharide <=> 2,3,2'3'-Tetrakis(3-hydroxytetradecanoyl)-D-glucosaminyl-1,6-beta-D-glucosamine 1,4'-bisphosphate. ATP + Lipid A disaccharide <=> ADP + 2,3,2'3'-Tetrakis(3-hydroxytetradecanoyl)-D-glucosaminyl-1,6-beta-D-glucosamine 1,4'-bisphosphate (R04657, EC 2.7.1.130). Catalysed by tetraacyldisaccharide 4'-kinase: lpxK (X996_3323).
(7) 2,3,2'3'-Tetrakis(3-hydroxytetradecanoyl)-D-glucosaminyl-1,6-beta-D-glucosamine 1,4'-bisphosphate <=> 3-Deoxy-D-manno-octulosonyl-lipid IV(A). 2,3,2'3'-Tetrakis(3-hydroxytetradecanoyl)-D-glucosaminyl-1,6-beta-D-glucosamine 1,4'-bisphosphate + CMP-3-deoxy-D-manno-octulosonate <=> 3-Deoxy-D-manno-octulosonyl-lipid IV(A) + CMP (R04658, EC 2.4.99.12). Catalysed by 3-deoxy-D-manno-octulosonic-acid transferase: X996_1497.
(8) 3-Deoxy-D-manno-octulosonyl-lipid IV(A) <=> KDO2-lipid IVA. 3-Deoxy-D-manno-octulosonyl-lipid IV(A) + CMP-3-deoxy-D-manno-octulosonate <=> KDO2-lipid IVA + CMP (R05074, EC 2.4.99.13). Catalysed by 3-deoxy-D-manno-octulosonic-acid transferase: X996_1497.
(9) KDO2-lipid IVA <=> Lauroyl-KDO2-lipid IV(A). Dodecanoyl-[acyl-carrier protein] + KDO2-lipid IVA <=> Lauroyl-KDO2-lipid IV(A) + Acyl-carrier protein (R05146, EC 2.3.1.241). Catalysed by Kdo2-lipid IVA lauroyltransferase/acyltransferase: X996_500.
(10) Lauroyl-KDO2-lipid IV(A) <=> KDO2-lipid A. Reaction R05075. No gene is listed for this step.

## Methionine biosynthesis, aspartate => homoserine => methionine (module M00017, partly present)
(1) L-Aspartate <=> 4-Phospho-L-aspartate. Reaction R00480 (X996_1927), as in step 1 of module M00016.
(2) 4-Phospho-L-aspartate <=> L-Aspartate 4-semialdehyde. Reaction R02291 (asd), as in step 2 of module M00016.
(3) L-Aspartate 4-semialdehyde <=> L-Homoserine. Reaction R01773 (X996_2183), as in step 3 of module M00018. Alternatively: Reaction R01775 (X996_2183), as in step 3 of module M00018.
(4) L-Homoserine <=> O-Succinyl-L-homoserine. Succinyl-CoA + L-Homoserine <=> CoA + O-Succinyl-L-homoserine (R01777, EC 2.3.1.46). Catalysed by homoserine O-acetyltransferase/O-succinyltransferase: metX (X996_515).
(5) O-Succinyl-L-homoserine <=> L-Cystathionine. Reaction R03260. No gene is listed for this step.
(6) From the product of step 3: L-Homoserine <=> O-Phospho-L-homoserine. Reaction R01771 (thrB), as in step 4 of module M00018.
(7) O-Phospho-L-homoserine <=> L-Cystathionine. Reaction R13363. No gene is listed for this step.
(8) L-Cystathionine <=> L-Homocysteine. L-Cystathionine + H2O <=> L-Homocysteine + Ammonia + Pyruvate (R01286, EC 4.4.1.13). Catalysed by cysteine-S-conjugate beta-lyase: metC (X996_2249).
(9) L-Homocysteine <=> L-Methionine. 5-Methyltetrahydrofolate + L-Homocysteine <=> Tetrahydrofolate + L-Methionine (R00946, EC 2.1.1.13). Catalysed by 5-methyltetrahydrofolate--homocysteine methyltransferase: X996_292, metH (X996_293). Alternatively: 5-Methyltetrahydropteroyltri-L-glutamate + L-Homocysteine <=> Tetrahydropteroyltri-L-glutamate + L-Methionine (R04405, EC 2.1.1.14). Catalysed by 5-methyltetrahydropteroyltriglutamate--homocysteine methyltransferase: metE (X996_1611).

## Reductive citrate cycle (Arnon-Buchanan cycle) (module M00173, partly present)
(1) Acetyl-CoA <=> Pyruvate. Reaction R01196 or R10866. No gene is listed for this step.
(2) Pyruvate <=> Phosphoenolpyruvate. ATP + Pyruvate + H2O <=> AMP + Phosphoenolpyruvate + Orthophosphate (R00199, EC 2.7.9.2). Catalysed by pyruvate, water dikinase: ppsA (X996_2032).
(3) Phosphoenolpyruvate <=> Oxaloacetate. Orthophosphate + Oxaloacetate <=> H2O + Phosphoenolpyruvate + CO2 (R00345, EC 4.1.1.31). Catalysed by phosphoenolpyruvate carboxylase: X996_3187.
(4) Oxaloacetate <=> (S)-Malate. Reaction R00342 (mdh), as in step 10 of module M00009.
(5) (S)-Malate <=> Fumarate. Reaction R01082 (X996_4736, fumC), as in step 9 of module M00009.
(6) Fumarate <=> Succinate. Reaction R02164 (sdhA, X996_5240, X996_5828, sdhC, sdhD), as in step 8 of module M00009.
(7) Succinate <=> Succinyl-CoA. Reaction R00405 (sucD, sucC), as in step 7 of module M00009.
(8) Succinyl-CoA <=> 2-Oxoglutarate. Reaction R01197. No gene is listed for this step.
(9) 2-Oxoglutarate <=> Isocitrate. Reaction R00267 (icd), as in step 3 of module M00009.
(10) Isocitrate <=> cis-Aconitate. Reaction R01900 (acnA), as in step 2 of module M00009.
(11) cis-Aconitate <=> Citrate. Reaction R01325 (acnA), as in step 2 of module M00009.
(12) Citrate <=> (3S)-Citryl-CoA. Reaction R01322. No gene is listed for this step.
(13) (3S)-Citryl-CoA <=> Oxaloacetate + Acetyl-CoA. Reaction R00354. No gene is listed for this step.

## Pimeloyl-ACP biosynthesis, BioC-BioH pathway, malonyl-ACP => pimeloyl-ACP (module M00572, partly present)
(1) Malonyl-[acyl-carrier protein] <=> Malonyl-[acp] methyl ester. S-Adenosyl-L-methionine + Malonyl-[acyl-carrier protein] <=> S-Adenosyl-L-homocysteine + Malonyl-[acp] methyl ester (R09543, EC 2.1.1.197). Catalysed by malonyl-CoA O-methyltransferase: X996_227.
(2) Malonyl-[acp] methyl ester <=> 3-Ketoglutaryl-[acp] methyl ester. Malonyl-[acp] methyl ester + Malonyl-[acyl-carrier protein] <=> 3-Ketoglutaryl-[acp] methyl ester + CO2 + Acyl-carrier protein (R10115, EC 2.3.1.179). Catalysed by 3-oxoacyl-[acyl-carrier-protein] synthase II: fabF.
(3) 3-Ketoglutaryl-[acp] methyl ester <=> 3-Hydroxyglutaryl-[acp] methyl ester. 3-Ketoglutaryl-[acp] methyl ester + NADPH + H+ <=> 3-Hydroxyglutaryl-[acp] methyl ester + NADP+ (R10116, EC 1.1.1.100). Catalysed by 3-oxoacyl-[acyl-carrier protein] reductase: fabG, X996_3051, X996_3182, X996_3949, X996_4102, X996_4459.
(4) 3-Hydroxyglutaryl-[acp] methyl ester <=> Enoylglutaryl-[acp] methyl ester. 3-Hydroxyglutaryl-[acp] methyl ester <=> Enoylglutaryl-[acp] methyl ester + H2O (R10117, EC 4.2.1.59). Catalysed by 3-hydroxyacyl-[acyl-carrier-protein] dehydratase: fabZ.
(5) Enoylglutaryl-[acp] methyl ester <=> Glutaryl-[acp] methyl ester. Enoylglutaryl-[acp] methyl ester + NADPH + H+ <=> Glutaryl-[acp] methyl ester + NADP+ (R10118, EC 1.3.1.10). Catalysed by enoyl-[acyl-carrier protein] reductase I: fabI, X996_3907.
(6) Glutaryl-[acp] methyl ester <=> 3-Ketopimeloyl-[acp] methyl ester. Glutaryl-[acp] methyl ester + Malonyl-[acyl-carrier protein] <=> 3-Ketopimeloyl-[acp] methyl ester + CO2 + Acyl-carrier protein (R10119, EC 2.3.1.179). Catalysed by 3-oxoacyl-[acyl-carrier-protein] synthase II: fabF.
(7) 3-Ketopimeloyl-[acp] methyl ester <=> 3-Hydroxypimeloyl-[acp] methyl ester. 3-Ketopimeloyl-[acp] methyl ester + NADPH + H+ <=> 3-Hydroxypimeloyl-[acp] methyl ester + NADP+ (R10120, EC 1.1.1.100). Catalysed by 3-oxoacyl-[acyl-carrier protein] reductase: fabG, X996_3051, X996_3182, X996_3949, X996_4102, X996_4459.
(8) 3-Hydroxypimeloyl-[acp] methyl ester <=> Enoylpimeloyl-[acp] methyl ester. 3-Hydroxypimeloyl-[acp] methyl ester <=> Enoylpimeloyl-[acp] methyl ester + H2O (R10121, EC 4.2.1.59). Catalysed by 3-hydroxyacyl-[acyl-carrier-protein] dehydratase: fabZ.
(9) Enoylpimeloyl-[acp] methyl ester <=> Pimeloyl-[acyl-carrier protein] methyl ester. Enoylpimeloyl-[acp] methyl ester + NADPH + H+ <=> Pimeloyl-[acyl-carrier protein] methyl ester + NADP+ (R10122, EC 1.3.1.10). Catalysed by enoyl-[acyl-carrier protein] reductase I: fabI, X996_3907.
(10) Pimeloyl-[acyl-carrier protein] methyl ester <=> Pimeloyl-[acyl-carrier protein]. Reaction R09725. No gene is listed for this step.

## Riboflavin biosynthesis, plants and bacteria, GTP => riboflavin/FMN/FAD (module M00125, partly present)
(1) GTP <=> 2,5-Diamino-6-(5-phospho-D-ribosylamino)pyrimidin-4(3H)-one. GTP + 4 H2O <=> Formate + 2,5-Diamino-6-(5-phospho-D-ribosylamino)pyrimidin-4(3H)-one + 2 Orthophosphate (R00425, EC 3.5.4.25). Catalysed by GTP cyclohydrolase II: ribA (X996_4120), X996_4322; 3,4-dihydroxy 2-butanone 4-phosphate synthase / GTP cyclohydrolase II: ribB (X996_1540).
(2) 2,5-Diamino-6-(5-phospho-D-ribosylamino)pyrimidin-4(3H)-one <=> 5-Amino-6-(5'-phosphoribosylamino)uracil. 2,5-Diamino-6-(5-phospho-D-ribosylamino)pyrimidin-4(3H)-one + H2O <=> 5-Amino-6-(5'-phosphoribosylamino)uracil + Ammonia (R03459, EC 3.5.4.26). Catalysed by diaminohydroxyphosphoribosylaminopyrimidine deaminase / 5-amino-6-(5-phosphoribosylamino)uracil reductase: ribD (X996_1542), ribD (X996_4326).
(3) 5-Amino-6-(5'-phosphoribosylamino)uracil <=> 5-Amino-6-(5'-phospho-D-ribitylamino)uracil. 5-Amino-6-(5'-phospho-D-ribitylamino)uracil + NADP+ <=> 5-Amino-6-(5'-phosphoribosylamino)uracil + NADPH + H+ (R03458, EC 1.1.1.193). Catalysed by diaminohydroxyphosphoribosylaminopyrimidine deaminase / 5-amino-6-(5-phosphoribosylamino)uracil reductase: ribD.
(4) 5-Amino-6-(5'-phospho-D-ribitylamino)uracil <=> 5-Amino-6-(1-D-ribitylamino)uracil. Reaction R07280. No gene is listed for this step.
(5) New starting compound: D-Ribulose 5-phosphate <=> L-3,4-Dihydroxybutan-2-one 4-phosphate. D-Ribulose 5-phosphate <=> L-3,4-Dihydroxybutan-2-one 4-phosphate + Formate (R07281, EC 4.1.99.12). Catalysed by 3,4-dihydroxy 2-butanone 4-phosphate synthase: ribB (X996_22); 3,4-dihydroxy 2-butanone 4-phosphate synthase / GTP cyclohydrolase II: ribB.
(6) 5-Amino-6-(1-D-ribitylamino)uracil + L-3,4-Dihydroxybutan-2-one 4-phosphate <=> 6,7-Dimethyl-8-(D-ribityl)lumazine. 5-Amino-6-(1-D-ribitylamino)uracil + L-3,4-Dihydroxybutan-2-one 4-phosphate <=> 6,7-Dimethyl-8-(D-ribityl)lumazine + 2 H2O + Orthophosphate (R04457, EC 2.5.1.78). Catalysed by 6,7-dimethyl-8-ribityllumazine synthase: ribH (X996_1539).
(7) 6,7-Dimethyl-8-(D-ribityl)lumazine <=> Riboflavin. 2 6,7-Dimethyl-8-(D-ribityl)lumazine <=> Riboflavin + 5-Amino-6-(1-D-ribitylamino)uracil (R00066, EC 2.5.1.9). Catalysed by riboflavin synthase: ribE (X996_1541).
(8) Riboflavin <=> FMN. ATP + Riboflavin <=> ADP + FMN (R00549, EC 2.7.1.26). Catalysed by riboflavin kinase / FMN adenylyltransferase: ribF (X996_3291).
(9) FMN <=> FAD. ATP + FMN <=> Diphosphate + FAD (R00161, EC 2.7.7.2). Catalysed by riboflavin kinase / FMN adenylyltransferase: ribF.

## C5 isoprenoid biosynthesis, non-mevalonate pathway (module M00096, partly present)
(1) D-Glyceraldehyde 3-phosphate + Pyruvate <=> 1-Deoxy-D-xylulose 5-phosphate. Pyruvate + D-Glyceraldehyde 3-phosphate <=> 1-Deoxy-D-xylulose 5-phosphate + CO2 (R05636, EC 2.2.1.7). Catalysed by 1-deoxy-D-xylulose-5-phosphate synthase: dxs (X996_5778).
(2) 1-Deoxy-D-xylulose 5-phosphate <=> 2-C-Methyl-D-erythritol 4-phosphate. 2-C-Methyl-D-erythritol 4-phosphate + NADP+ <=> 1-Deoxy-D-xylulose 5-phosphate + NADPH + H+ (R05688, EC 1.1.1.267). Catalysed by 1-deoxy-D-xylulose-5-phosphate reductoisomerase: dxr (X996_2017).
(3) 2-C-Methyl-D-erythritol 4-phosphate <=> 4-(Cytidine 5'-diphospho)-2-C-methyl-D-erythritol. 2-C-Methyl-D-erythritol 4-phosphate + CTP <=> 4-(Cytidine 5'-diphospho)-2-C-methyl-D-erythritol + Diphosphate (R05633, EC 2.7.7.60). Catalysed by 2-C-methyl-D-erythritol 4-phosphate cytidylyltransferase: ispD (X996_2078).
(4) 4-(Cytidine 5'-diphospho)-2-C-methyl-D-erythritol <=> 2-Phospho-4-(cytidine 5'-diphospho)-2-C-methyl-D-erythritol. 4-(Cytidine 5'-diphospho)-2-C-methyl-D-erythritol + ATP <=> 2-Phospho-4-(cytidine 5'-diphospho)-2-C-methyl-D-erythritol + ADP (R05634, EC 2.7.1.148). Catalysed by 4-diphosphocytidyl-2-C-methyl-D-erythritol kinase: ispE (X996_151).
(5) 2-Phospho-4-(cytidine 5'-diphospho)-2-C-methyl-D-erythritol <=> 2-C-Methyl-D-erythritol 2,4-cyclodiphosphate. 2-Phospho-4-(cytidine 5'-diphospho)-2-C-methyl-D-erythritol <=> 2-C-Methyl-D-erythritol 2,4-cyclodiphosphate + CMP (R05637, EC 4.6.1.12). Catalysed by 2-C-methyl-D-erythritol 2,4-cyclodiphosphate synthase: ispF (X996_2079).
(6) 2-C-Methyl-D-erythritol 2,4-cyclodiphosphate <=> 1-Hydroxy-2-methyl-2-butenyl 4-diphosphate. 2-C-Methyl-D-erythritol 2,4-cyclodiphosphate + 2 Reduced ferredoxin <=> 1-Hydroxy-2-methyl-2-butenyl 4-diphosphate + H2O + 2 Oxidized ferredoxin (R08689, EC 1.17.7.1). Catalysed by (E)-4-hydroxy-3-methylbut-2-enyl-diphosphate synthase: ispG (X996_2219). Alternatively: 1-Hydroxy-2-methyl-2-butenyl 4-diphosphate + H2O + Oxidized flavodoxin <=> 2-C-Methyl-D-erythritol 2,4-cyclodiphosphate + Reduced flavodoxin (R10859, EC 1.17.7.3). Catalysed by (E)-4-hydroxy-3-methylbut-2-enyl-diphosphate synthase: ispG.
(7) 1-Hydroxy-2-methyl-2-butenyl 4-diphosphate <=> Isopentenyl diphosphate. 1-Hydroxy-2-methyl-2-butenyl 4-diphosphate + 2 Reduced ferredoxin + 2 H+ <=> Isopentenyl diphosphate + 2 Oxidized ferredoxin + H2O (R05884, EC 1.17.7.4). Catalysed by 4-hydroxy-3-methylbut-2-en-1-yl diphosphate reductase: ispH (X996_3279), ispH (X996_5340).
(8) Isopentenyl diphosphate <=> Dimethylallyl diphosphate. Reaction R01123. No gene is listed for this step.

## Heme biosynthesis, bacteria, glutamyl-tRNA => coproporphyrin III => heme (module M00926, partly present)
(1) L-Glutamyl-tRNA(Glu) <=> (S)-4-Amino-5-oxopentanoate. Reaction R04109 (hemA), as in step 2 of module M00121.
(2) (S)-4-Amino-5-oxopentanoate <=> 5-Aminolevulinate. Reaction R02272 (hemL, X996_5337), as in step 3 of module M00121.
(3) 5-Aminolevulinate <=> Porphobilinogen. Reaction R00036 (X996_936), as in step 4 of module M00121.
(4) Porphobilinogen <=> Hydroxymethylbilane. Reaction R00084 (hemC), as in step 5 of module M00121.
(5) Hydroxymethylbilane <=> Uroporphyrinogen III. Reaction R03165 (X996_3185), as in step 6 of module M00121.
(6) Uroporphyrinogen III <=> Coproporphyrinogen III. Reaction R03197 (hemE), as in step 7 of module M00121.
(7) Coproporphyrinogen III <=> Coproporphyrin III. Coproporphyrinogen III + 3 Oxygen <=> Coproporphyrin III + 3 Hydrogen peroxide (R04178, EC 1.3.3.15). Catalysed by protoporphyrinogen/coproporphyrinogen III oxidase: X996_4484.
(8) Coproporphyrin III <=> Fe-coproporphyrin III. Fe-coproporphyrin III + 2 H+ <=> Coproporphyrin III + Fe2+ (R11329, EC 4.99.1.9). Catalysed by protoporphyrin/coproporphyrin ferrochelatase: hemH.
(9) Fe-coproporphyrin III <=> Heme. Reaction R11522. No gene is listed for this step.

## Phenylacetate degradation, phenylaxetate => acetyl-CoA/succinyl-CoA (module M00878, partly present)
(1) Phenylacetic acid <=> Phenylacetyl-CoA. ATP + Phenylacetic acid + CoA <=> AMP + Diphosphate + Phenylacetyl-CoA (R02539, EC 6.2.1.30). Catalysed by phenylacetate-CoA ligase: paaF (X996_1084), X996_3940.
(2) Phenylacetyl-CoA <=> 2-(1,2-Epoxy-1,2-dihydrophenyl)acetyl-CoA. Phenylacetyl-CoA + Oxygen + NADPH + H+ <=> 2-(1,2-Epoxy-1,2-dihydrophenyl)acetyl-CoA + H2O + NADP+ (R09838, EC 1.14.13.149). Catalysed by ring-1,2-phenylacetyl-CoA epoxidase subunit PaaA: X996_874; ring-1,2-phenylacetyl-CoA epoxidase subunit PaaB: X996_873; ring-1,2-phenylacetyl-CoA epoxidase subunit PaaC: X996_872; ring-1,2-phenylacetyl-CoA epoxidase subunit PaaD: paaJ (X996_871); ring-1,2-phenylacetyl-CoA epoxidase subunit PaaE: X996_870.
(3) 2-(1,2-Epoxy-1,2-dihydrophenyl)acetyl-CoA <=> 2-Oxepin-2(3H)-ylideneacetyl-CoA (R09837, EC 5.3.3.18). Catalysed by 2-(1,2-epoxy-1,2-dihydrophenyl)acetyl-CoA isomerase: paaB (X996_1086), X996_3937.
(4) 2-Oxepin-2(3H)-ylideneacetyl-CoA <=> 3-Oxo-5,6-dehydrosuberyl-CoA semialdehyde. Reaction R09836. No gene is listed for this step.
(5) 3-Oxo-5,6-dehydrosuberyl-CoA semialdehyde <=> 3-Oxo-5,6-dehydrosuberyl-CoA. Reaction R09820. No gene is listed for this step.
(6) 3-Oxo-5,6-dehydrosuberyl-CoA <=> 5-Carboxy-2-pentenoyl-CoA. 3-Oxo-5,6-dehydrosuberyl-CoA + CoA <=> 5-Carboxy-2-pentenoyl-CoA + Acetyl-CoA (R09839, EC 2.3.1.223). Catalysed by 2-(1,2-epoxy-1,2-dihydrophenyl)acetyl-CoA isomerase: paaB, X996_3937.
(7) 5-Carboxy-2-pentenoyl-CoA <=> (3S)-3-Hydroxyadipyl-CoA. 5-Carboxy-2-pentenoyl-CoA + H2O <=> (3S)-3-Hydroxyadipyl-CoA (R06942, EC 4.2.1.17). Catalysed by enoyl-CoA hydratase: X996_1089; 3-hydroxyacyl-CoA dehydrogenase / enoyl-CoA hydratase / 3-hydroxybutyryl-CoA epimerase: X996_614.
(8) (3S)-3-Hydroxyadipyl-CoA <=> 3-Oxoadipyl-CoA. (3S)-3-Hydroxyadipyl-CoA + NAD+ <=> 3-Oxoadipyl-CoA + NADH + H+ (R06941, EC 1.1.1.35). Catalysed by 3-hydroxyacyl-CoA dehydrogenase / enoyl-CoA hydratase / 3-hydroxybutyryl-CoA epimerase: X996_614.
(9) 3-Oxoadipyl-CoA <=> Succinyl-CoA. Succinyl-CoA + Acetyl-CoA <=> CoA + 3-Oxoadipyl-CoA (R00829, EC 2.3.1.16). Catalysed by acetyl-CoA acyltransferase: X996_2130, X996_50.

## NAD biosynthesis, tryptophan => quinolinate => NAD (module M00912, partly present)
(1) L-Tryptophan <=> L-Formylkynurenine. L-Tryptophan + Oxygen <=> L-Formylkynurenine (R00678, EC 1.13.11.11). Catalysed by tryptophan 2,3-dioxygenase: kynA (X996_3356).
(2) L-Formylkynurenine <=> L-Kynurenine. L-Formylkynurenine + H2O <=> Formate + L-Kynurenine (R01959, EC 3.5.1.9). Catalysed by arylformamidase: X996_2780; arylformamidase: kynB (X996_3354).
(3) L-Kynurenine <=> 3-Hydroxy-L-kynurenine. Reaction R01960. No gene is listed for this step.
(4) 3-Hydroxy-L-kynurenine <=> 3-Hydroxyanthranilate. 3-Hydroxy-L-kynurenine + H2O <=> 3-Hydroxyanthranilate + L-Alanine (R02668, EC 3.7.1.3). Catalysed by kynureninase: kynU (X996_3355).
(5) 3-Hydroxyanthranilate <=> 2-Amino-3-carboxymuconate semialdehyde. Reaction R02665. No gene is listed for this step.
(6) 2-Amino-3-carboxymuconate semialdehyde <=> Quinolinate. Quinolinate + H2O <=> 2-Amino-3-carboxymuconate semialdehyde (R04293). Non-enzymatic.
(7) Quinolinate <=> Nicotinate D-ribonucleotide. Reaction R03348 (nadC), as in step 3 of module M00115.
(8) Nicotinate D-ribonucleotide <=> Deamino-NAD+. Reaction R03005 (X996_3056), as in step 4 of module M00115.
(9) Deamino-NAD+ <=> NAD+. Reaction R00189 (nadE), as in step 5 of module M00115. Alternatively: Reaction R00257 (nadE), as in step 5 of module M00115.

## De novo pyrimidine biosynthesis, glutamine (+ PRPP) => UMP (module M00051, partly present)
(1) L-Glutamine <=> Carbamoyl phosphate. 2 ATP + L-Glutamine + HCO3- + H2O <=> 2 ADP + Orthophosphate + L-Glutamate + Carbamoyl phosphate (R00575, EC 6.3.5.5). Catalysed by carbamoyl-phosphate synthase large subunit: carB (X996_2853); carbamoyl-phosphate synthase small subunit: carA (X996_2855).
(2) Carbamoyl phosphate <=> N-Carbamoyl-L-aspartate. Carbamoyl phosphate + L-Aspartate <=> Orthophosphate + N-Carbamoyl-L-aspartate (R01397, EC 2.1.3.2). Catalysed by aspartate carbamoyltransferase catalytic subunit: pyrB (X996_1470), pyrB (X996_4406).
(3) N-Carbamoyl-L-aspartate <=> (S)-Dihydroorotate. (S)-Dihydroorotate + H2O <=> N-Carbamoyl-L-aspartate (R01993, EC 3.5.2.3). Catalysed by dihydroorotase: pyrC (X996_1241), pyrC (X996_1471).
(4) (S)-Dihydroorotate <=> Orotate. (S)-Dihydroorotate + Quinone <=> Orotate + Hydroquinone (R01868, EC 1.3.5.2). Catalysed by dihydroorotate dehydrogenase: pyrD (X996_2588).
(5) Orotate + 5-Phospho-alpha-D-ribose 1-diphosphate <=> Orotidine 5'-phosphate. Orotidine 5'-phosphate + Diphosphate <=> Orotate + 5-Phospho-alpha-D-ribose 1-diphosphate (R01870, EC 2.4.2.10). Catalysed by orotate phosphoribosyltransferase: pyrE (X996_861).
(6) Orotidine 5'-phosphate <=> UMP. Orotidine 5'-phosphate <=> UMP + CO2 (R00965, EC 4.1.1.23). Catalysed by orotidine-5'-phosphate decarboxylase: pyrF (X996_1192).

## Thiamine biosynthesis, prokaryotes, AIR (+ DXP/glycine) => TMP/TPP (module M00895, partly present)
(1) Sulfur-carrier protein <=> Adenylyl-[sulfur-carrier protein]. Reaction R07459. No gene is listed for this step.
(2) Adenylyl-[sulfur-carrier protein] <=> Thiocarboxy-[sulfur-carrier protein]. Reaction R07461. No gene is listed for this step.
(3) New starting compound: Glycine <=> Iminoglycine. Glycine + Oxygen <=> Iminoglycine + Hydrogen peroxide (R07463, EC 1.4.3.19). Catalysed by glycine oxidase: X996_966.
(4) 1-Deoxy-D-xylulose 5-phosphate + Iminoglycine + Thiocarboxy-[sulfur-carrier protein] <=> 2-[(2R,5Z)-2-Carboxy-4-methylthiazol-5(2H)-ylidene]ethyl phosphate. 1-Deoxy-D-xylulose 5-phosphate + Iminoglycine + Thiocarboxy-[sulfur-carrier protein] <=> 2-[(2R,5Z)-2-Carboxy-4-methylthiazol-5(2H)-ylidene]ethyl phosphate + Sulfur-carrier protein + 2 H2O (R10247, EC 2.8.1.10). Catalysed by thiazole synthase: X996_968.
(5) 2-[(2R,5Z)-2-Carboxy-4-methylthiazol-5(2H)-ylidene]ethyl phosphate <=> 2-(2-Carboxy-4-methylthiazol-5-yl)ethyl phosphate. Reaction R09977. No gene is listed for this step.
(6) New starting compound: Aminoimidazole ribotide <=> 4-Amino-2-methyl-5-(phosphooxymethyl)pyrimidine. Aminoimidazole ribotide + S-Adenosyl-L-methionine <=> 4-Amino-2-methyl-5-(phosphooxymethyl)pyrimidine + 5'-Deoxyadenosine + L-Methionine + Formate + CO (R03472, EC 4.1.99.17). Catalysed by phosphomethylpyrimidine synthase: thiC (X996_2921).
(7) 4-Amino-2-methyl-5-(phosphooxymethyl)pyrimidine <=> 4-Amino-5-hydroxymethyl-2-methylpyrimidine diphosphate. Reaction R04509 (X996_1464, thiD), as in step 3 of module M00899.
(8) 4-Amino-5-hydroxymethyl-2-methylpyrimidine diphosphate + 2-(2-Carboxy-4-methylthiazol-5-yl)ethyl phosphate <=> Thiamin monophosphate. 4-Amino-5-hydroxymethyl-2-methylpyrimidine diphosphate + 2-(2-Carboxy-4-methylthiazol-5-yl)ethyl phosphate <=> Thiamin monophosphate + Diphosphate + CO2 (R10712, EC 2.5.1.3). Catalysed by thiamine-phosphate pyrophosphorylase: X996_5742, thiE.
(9) Thiamin monophosphate <=> Thiamin diphosphate. ATP + Thiamin monophosphate <=> ADP + Thiamin diphosphate (R00617, EC 2.7.4.16). Catalysed by thiamine-monophosphate kinase: thiL (X996_1195).

## Pyridoxal phosphate biosynthesis, erythrose-4P => pyridoxal-P (module M00124, partly present)
(1) D-Erythrose 4-phosphate <=> 4-Phospho-D-erythronate. Reaction R01825. No gene is listed for this step.
(2) 4-Phospho-D-erythronate <=> 2-Oxo-3-hydroxy-4-phosphobutanoate. Reaction R04210. No gene is listed for this step.
(3) 2-Oxo-3-hydroxy-4-phosphobutanoate <=> O-Phospho-4-hydroxy-L-threonine. O-Phospho-4-hydroxy-L-threonine + 2-Oxoglutarate <=> 2-Oxo-3-hydroxy-4-phosphobutanoate + L-Glutamate (R05085, EC 2.6.1.52). Catalysed by phosphoserine aminotransferase: serC.
(4) O-Phospho-4-hydroxy-L-threonine <=> 2-Amino-3-oxo-4-phosphonooxybutyrate. O-Phospho-4-hydroxy-L-threonine + NAD+ <=> 2-Amino-3-oxo-4-phosphonooxybutyrate + NADH + H+ (R05681, EC 1.1.1.262). Catalysed by 4-hydroxythreonine-4-phosphate dehydrogenase: pdxA (X996_40).
(5) 2-Amino-3-oxo-4-phosphonooxybutyrate <=> 3-Amino-2-oxopropyl phosphate. 2-Amino-3-oxo-4-phosphonooxybutyrate <=> 3-Amino-2-oxopropyl phosphate + CO2 (R07406, EC 1.1.1.262). Catalysed by 4-hydroxythreonine-4-phosphate dehydrogenase: pdxA.
(6) 3-Amino-2-oxopropyl phosphate <=> Pyridoxine phosphate. 3-Amino-2-oxopropyl phosphate + 1-Deoxy-D-xylulose 5-phosphate <=> Pyridoxine phosphate + Orthophosphate + 2 H2O (R05838, EC 2.6.99.2). Catalysed by pyridoxine 5-phosphate synthase: pdxJ (X996_1735).
(7) Pyridoxine phosphate <=> Pyridoxal phosphate. Pyridoxine phosphate + Oxygen <=> Hydrogen peroxide + Pyridoxal phosphate (R00278, EC 1.4.3.5). Catalysed by pyridoxamine 5'-phosphate oxidase: pdxH (X996_3348).

## Denitrification, nitrate => nitrogen (module M00529, partly present)
(1) Nitrate <=> Nitrite. Reaction R00798 (X996_1857, X996_4361, narH, X996_165, narI), as in step 1 of module M00531.
(2) Nitrite <=> Nitric oxide. Nitric oxide + H2O + Ferricytochrome c <=> Nitrite + Ferrocytochrome c + H+ (R00783, EC 1.7.2.1). Catalysed by nitrite reductase (NO-forming): nirK (X996_3573), X996_3610. Alternatively: Nitric oxide + H2O + Oxidized azurin <=> Nitrite + Reduced azurin + H+ (R00785, EC 1.7.2.1). Catalysed by nitrite reductase (NO-forming): nirK, X996_3610.
(3) Nitric oxide <=> Nitrous oxide. 2 Nitric oxide + 2 Ferrocytochrome c + 2 H+ <=> Nitrous oxide + 2 Ferricytochrome c + H2O (R00294, EC 1.7.2.5). Catalysed by nitric oxide reductase subunit B: X996_1813.
